One subsystem of AGORA2 Escherichia coli 2780750, a genome-scale metabolic model of Escherichia coli 2780750, version 2.01: 4 reactions and 6 genes.

- (R)-5-Diphosphomevalonate + ATP -> ADP + Carbon dioxide + Isopentenyl diphosphate + hydrogenphosphate in the cytosol. Diphosphomevalonate Decarboxylase, Cytosol, encoded by WP_001402734.1.
- Isopentenyl diphosphate <-> Dimethylallyl diphosphate in the cytosol. Isopentenyl-Diphosphate D-Isomerase (EC 5.3.3.2), encoded by WP_001192814.1 or EC2780750_RS15755.
- Farnesyl diphosphate <-> alpha-Farnesene + Diphosphate in the cytosol. (2E,6E)-farnesyl-diphosphate diphosphate-lyase(alpha-farnesene-forming), encoded by WP_000918470.1 or EC2780750_RS12820.
- ATP + (R)-mevalonate -> (R)-5-phosphonatomevalonate(3-) + ADP + proton in the cytosol. Mevalonate Kinase (ATP) Cytosol, encoded by WP_001219320.1.

Subsystem: Squalene and cholesterol synthesis